ATP-driven transport in an organism or community that the file does not name
Subsystem of SRR9206471.asm1 (Gibbons-Lab/2021_microbiome_course_data), a genome-scale metabolic model of an organism or community that the file does not name. It holds 10 reactions and 7 genes.
The model file names no subsystems; reactions are grouped by the subsystem or pathway that their identifiers have in BiGG, VMH, KEGG or MetaCyc, so a group may be only a fragment of its pathway.

- L-Arginine [extracellular space] + ATP [cytosol] + H2O [cytosol] → ADP [cytosol] + L-Arginine [cytosol] + H+ [cytosol] + Phosphate [cytosol]. L-arginine transport via ABC system (EC 3.6.3.21), encoded by k141_121_14 or k141_132_24 or k141_146_7 or k141_8_66. Rhea 29879, 29880; MetaNetX MNXR95952.
- L-Asparagine [extracellular space] + ATP [cytosol] + H2O [cytosol] → ADP [cytosol] + L-Asparagine [cytosol] + H+ [cytosol] + Phosphate [cytosol]. L-asparagine transport via ABC system, encoded by k141_121_14 or k141_146_7 or k141_8_66. MetaNetX MNXR96065.
- ATP [cytosol] + Glycine [extracellular space] + H2O [cytosol] → ADP [cytosol] + Glycine [cytosol] + H+ [cytosol] + Phosphate [cytosol]. Glycine transport via ABC system, encoded by k141_121_14 or k141_146_7 or k141_8_66. MetaNetX MNXR100367.
- ATP [cytosol] + H2O [cytosol] + L-Lysine [extracellular space] → ADP [cytosol] + H+ [cytosol] + L-Lysine [cytosol] + Phosphate [cytosol]. L-lysine transport via ABC system (EC 3.6.3.21), encoded by k141_121_14 or k141_146_7 or k141_8_66. Rhea 29887, 29888; MetaNetX MNXR101265.
- ATP [cytosol] + H2O [cytosol] + Sodium [extracellular space] → ADP [cytosol] + H+ [cytosol] + Sodium [cytosol] + Phosphate [cytosol]. NAabc, encoded by k141_153_30 or k141_8_28.
- ATP [cytosol] + H2O [cytosol] + L-Phenylalanine [extracellular space] → ADP [cytosol] + H+ [cytosol] + L-Phenylalanine [cytosol] + Phosphate [cytosol]. PHEabc, encoded by k141_121_14 or k141_146_7 or k141_8_66.
- ATP [cytosol] + H2O [cytosol] + L-Serine [extracellular space] → ADP [cytosol] + H+ [cytosol] + Phosphate [cytosol] + L-Serine [cytosol]. L-serine transport via ABC system, encoded by k141_121_14 or k141_146_7 or k141_8_66. MetaNetX MNXR104351.
- ATP [cytosol] + H2O [cytosol] + L-Threonine [extracellular space] → ADP [cytosol] + H+ [cytosol] + Phosphate [cytosol] + L-Threonine [cytosol]. L-threonine transport via ABC system, encoded by k141_121_14 or k141_146_7 or k141_56_6 or k141_8_66. MetaNetX MNXR104849.
- ATP [cytosol] + H2O [cytosol] + L-Tryptophan [extracellular space] → ADP [cytosol] + H+ [cytosol] + Phosphate [cytosol] + L-Tryptophan [cytosol]. TRPabc, encoded by k141_121_14 or k141_146_7 or k141_8_66.
- ATP [cytosol] + H2O [cytosol] + L-Tyrosine [extracellular space] → ADP [cytosol] + H+ [cytosol] + Phosphate [cytosol] + L-Tyrosine [cytosol]. TYRabc, encoded by k141_121_14 or k141_146_7 or k141_8_66.